Fructose and mannose metabolism in an organism or community that the file does not name
Subsystem of Model Exported from COBRA Toolbox (emilpaulitz/PCM), a genome-scale metabolic model of an organism or community that the file does not name. It holds 9 reactions and 5 genes.

reaction | equation | compartment | EC | gene rule | PMID
R01015: D-glyceraldehyde-3-phosphate aldose-ketose-isomerase | Glyceraldehyde 3-phosphate ⇌ glycerone phosphate | chloroplast | 5.3.1.1 | ATCol_0_2G27000 | -
R00760: ATP:D-fructose 6-phosphotransferase | Adenosine 5-triphosphate + H+, proton + D-Fructose → Adenosine 5-diphosphate + D-Fructose 6-phosphate | chloroplast | 2.7.1.1, 2.7.1.4 | At1g66430 | -
R00756: ATP:D-fructose-6-phosphate 1-phosphotransferase | Adenosine 5-triphosphate + H+, proton + D-Fructose 6-phosphate → Adenosine 5-diphosphate + Fructose 1,6-bisphosphate | chloroplast | 2.7.1.11 | ATCol_0_2G28080 or ATCol_0_5G58700 | -
R00772: D-mannose-6-phosphate aldose-ketose-isomerase | 2 H+, proton + D-Mannose 6-phosphate ⇌ D-Fructose 6-phosphate | chloroplast | 5.3.1.8 | - | -
R01818: D-mannose 6-phosphate 1,6-phosphomutase | 2 H+, proton + D-Mannose 6-phosphate ⇌ D-Mannose 1-phosphate | chloroplast | 5.4.2.8 | - | -
R00885: GTP:alpha-D-mannose-1-phosphate guanylyltransferase | Guanosine triphosphate + H+, proton + D-Mannose 1-phosphate → Diphosphate, Pyrophosphate + GDP-mannose | chloroplast | 2.7.7.13 | - | -
R00888: GDP-alpha-D-mannose 4,6-hydro-lyase (GDP-4-dehydro-alpha-D-rhamnose-forming); | GDP-mannose → H2O, water + GDP-4-dehydro-6-deoxy-D-mannose | chloroplast | 4.2.1.47 | At5g66280 | -
R05692: GDP-L-fucose:NADP+ 4-oxidoreductase (3,5-epimerizing) | NADPH + H+, proton + GDP-4-dehydro-6-deoxy-D-mannose → NADP+ + GDP-L-fucose | chloroplast | 1.1.1.271 | - | -
R00883: GDP:D-mannose-1-phosphate guanylyltransferase | Guanosine diphosphate + H+, proton + D-Mannose 1-phosphate → Orthophosphate + GDP-mannose | chloroplast | 2.7.7.22 | - | -